Model Exported from COBRA Toolbox (emilpaulitz/PCM): MetaCyc:palmitate biosynthesis III
Organism: an organism or community that the file does not name
4 reactions and 2 genes.

- Adenosine 5-triphosphate [chloroplast] + CoA [chloroplast] + [FA0101] FA 16:0 [outerChloroplastEnvelopeMembrane] → Diphosphate, Pyrophosphate [chloroplast] + Adenosine 5-monophosphate [chloroplast] + [FA0705] CoA 16:0 [Palmitoyl-CoA] [outerChloroplastEnvelopeMembrane]. long chain fatty acyl-CoA synthetase (EC 6.2.1.3), encoded by LOC11410333 or LOC11429070.
- Adenosine 5-triphosphate [chloroplast] + CoA [chloroplast] + [FA0101] FA 16:1(7Z) [chloroplastMembrane] → Diphosphate, Pyrophosphate [chloroplast] + Adenosine 5-monophosphate [chloroplast] + [FA0705] CoA 16:1(7Z) [cis-hexadec-7-enoyl-CoA] [chloroplastMembrane]. long chain fatty acyl-CoA synthetase (EC 6.2.1.3), encoded by LOC11410333 or LOC11429070.
- Adenosine 5-triphosphate [chloroplast] + CoA [chloroplast] + [FA0101] FA 16:2(7Z,10Z) [chloroplastMembrane] → Diphosphate, Pyrophosphate [chloroplast] + Adenosine 5-monophosphate [chloroplast] + [FA0705] CoA 16:2(7Z,10Z) [(7Z,10Z)-Hexadecadienoyl-CoA] [chloroplastMembrane]. long chain fatty acyl-CoA synthetase (EC 6.2.1.3), encoded by LOC11410333 or LOC11429070.
- Adenosine 5-triphosphate [chloroplast] + CoA [chloroplast] + [FA0101] FA 16:3(7Z,10Z,13Z) [chloroplastMembrane] → Diphosphate, Pyrophosphate [chloroplast] + Adenosine 5-monophosphate [chloroplast] + [FA0705] CoA 16:3(7Z,10Z,13Z) [(7Z,10Z,13Z)-Hexadecatrienoyl-CoA] [chloroplastMembrane]. long chain fatty acyl-CoA synthetase (EC 6.2.1.3), encoded by LOC11410333 or LOC11429070.